Pathway: Propanoate metabolism - Cutibacterium acnes KPA171202
KEGG pathway pac00640
Organism: Cutibacterium acnes KPA171202 (Prokaryotes > Bacteria > Actinomycetota > Cutibacterium)
Genes are placed on KEGG's reference pathway by orthology. The organism may not use every step.
Class: Metabolism > Carbohydrate metabolism

Propanoyl-CoA metabolism, propanoyl-CoA => succinyl-CoA (module M00741, partly present)
1) Propanoyl-CoA => (S)-Methylmalonyl-CoA. ATP + Propanoyl-CoA + HCO3- <=> ADP + Orthophosphate + (S)-Methylmalonyl-CoA (R01859, EC 6.4.1.3). Catalysed by acetyl-CoA/propionyl-CoA/long-chain acyl-CoA carboxylase, biotin carboxylase, biotin carboxyl carrier protein: PPA1719; propionyl-CoA/long-chain acyl-CoA carboxylase carboxyl transferase subunit: PPA1707.
2) (S)-Methylmalonyl-CoA <=> (R)-Methylmalonyl-CoA. (R)-Methylmalonyl-CoA <=> (S)-Methylmalonyl-CoA (R02765, EC 5.1.99.1). Catalysed by methylmalonyl-CoA/ethylmalonyl-CoA epimerase: PPA1104.
3) (R)-Methylmalonyl-CoA <=> Succinyl-CoA (R00833, EC 5.4.99.2). Catalysed by methylmalonyl-CoA mutase: PPA0596, PPA0595.

Further reactions
- 3-Oxopropanoate => Acetyl-CoA. 3-Oxopropanoate + CoA + NAD+ <=> Acetyl-CoA + CO2 + NADH + H+ (R00705, EC 1.2.1.18, 1.2.1.27). Catalysed by malonate-semialdehyde dehydrogenase (acetylating) / methylmalonate-semialdehyde dehydrogenase: PPA0461.
- 3-Oxopropanoate => Acetyl-CoA. 3-Oxopropanoate + CoA + NADP+ <=> Acetyl-CoA + CO2 + NADPH + H+ (R00706, EC 1.2.1.18). Catalysed by malonate-semialdehyde dehydrogenase (acetylating) / methylmalonate-semialdehyde dehydrogenase: PPA0461.
- Thiamin diphosphate + 2-Oxobutanoate => 2-(alpha-Hydroxypropyl)thiamine diphosphate. 2-Oxobutanoate + Thiamin diphosphate <=> 2-(alpha-Hydroxypropyl)thiamine diphosphate + CO2 (R10996, EC 1.2.4.4). Catalysed by 2-oxoisovalerate dehydrogenase E1 component subunit alpha: PPA2094; 2-oxoisovalerate dehydrogenase E1 component subunit beta: PPA2093.
- 2-(alpha-Hydroxypropyl)thiamine diphosphate + Enzyme N6-(lipoyl)lysine <=> Enzyme N6-(S-propyldihydrolipoyl)lysine + Thiamin diphosphate (R10997, EC 1.2.4.4). Catalysed by 2-oxoisovalerate dehydrogenase E1 component subunit alpha: PPA2094; 2-oxoisovalerate dehydrogenase E1 component subunit beta: PPA2093.
- Enzyme N6-(S-propyldihydrolipoyl)lysine => Enzyme N6-(dihydrolipoyl)lysine + Propanoyl-CoA. Propanoyl-CoA + Enzyme N6-(dihydrolipoyl)lysine <=> CoA + Enzyme N6-(S-propyldihydrolipoyl)lysine (R10998, EC 2.3.1.168). Catalysed by 2-oxoisovalerate dehydrogenase E2 component (dihydrolipoyl transacylase): PPA2092.
- Enzyme N6-(dihydrolipoyl)lysine => Enzyme N6-(lipoyl)lysine. Enzyme N6-(dihydrolipoyl)lysine + NAD+ <=> Enzyme N6-(lipoyl)lysine + NADH + H+ (R07618, EC 1.8.1.4). Catalysed by dihydrolipoyl dehydrogenase: PPA1227.
- Acetyl-CoA => Malonyl-CoA. ATP + Acetyl-CoA + HCO3- <=> ADP + Orthophosphate + Malonyl-CoA (R00742, EC 6.4.1.2). Catalysed by acetyl-CoA/propionyl-CoA/long-chain acyl-CoA carboxylase, biotin carboxylase, biotin carboxyl carrier protein: PPA1719.
- Malonyl-CoA <=> Acetyl-CoA. Malonyl-CoA + Pyruvate <=> Acetyl-CoA + Oxaloacetate (R00353, EC 2.1.3.1). Catalysed by methylmalonyl-CoA carboxyltransferase 5S subunit: PPA2008; methylmalonyl-CoA carboxyltransferase 12S subunit: PPA2007, PPA2006; methylmalonyl-CoA carboxyltransferase 1.3S subunit: PPA2005.
- (S)-Methylmalonyl-CoA <=> Propanoyl-CoA. (S)-Methylmalonyl-CoA + Pyruvate <=> Propanoyl-CoA + Oxaloacetate (R00930, EC 2.1.3.1). Catalysed by methylmalonyl-CoA carboxyltransferase 5S subunit: PPA2008.
- (S)-Methylmalonate semialdehyde => Propanoyl-CoA. (S)-Methylmalonate semialdehyde + CoA + NAD+ <=> Propanoyl-CoA + CO2 + NADH + H+ (R00935, EC 1.2.1.27). Catalysed by malonate-semialdehyde dehydrogenase (acetylating) / methylmalonate-semialdehyde dehydrogenase: PPA0461.
- Succinate <=> Succinyl-CoA. ATP + Succinate + CoA <=> ADP + Orthophosphate + Succinyl-CoA (R00405, EC 6.2.1.5). Catalysed by succinyl-CoA synthetase alpha subunit: PPA1754; succinyl-CoA synthetase beta subunit: PPA1755.
- 2-Hydroxybutanoic acid <=> 2-Oxobutanoate. 2-Hydroxybutanoic acid + NAD+ <=> 2-Oxobutanoate + NADH + H+ (R01000, EC 1.1.1.27). Catalysed by L-lactate dehydrogenase: PPA0887, PPA0012, PPA1952.
